Microbial metabolism in diverse environments - Achromobacter pestifer (part 3 of 3)
KEGG pathway apes01120
Organism: Achromobacter pestifer (Prokaryotes > Bacteria > Betaproteobacteria > Achromobacter)
Projected from a reference pathway through KEGG orthologs, so not all of it need apply to this organism.

[Further reactions]
- UDP-glucose <=> UDP-glucuronate. UDP-glucose + H2O + 2 NAD+ <=> UDP-glucuronate + 2 NADH + 2 H+ (R00286, EC 1.1.1.22). Catalysed by UDPglucose 6-dehydrogenase: FOC84_11650.
- 4-Carboxy-4-hydroxy-2-oxoadipate <=> Pyruvate + Oxaloacetate. 4-Carboxy-4-hydroxy-2-oxoadipate <=> Oxaloacetate + Pyruvate (R00350, EC 4.1.3.17). Catalysed by 4-hydroxy-4-methyl-2-oxoglutarate aldolase: FOC84_28995.
- O-Phospho-L-serine <=> L-Serine. O-Phospho-L-serine + H2O <=> L-Serine + Orthophosphate (R00582, EC 3.1.3.3). Catalysed by phosphoserine phosphatase: serB (FOC84_05320), serB (FOC84_28460).
- Ethanol <=> Acetaldehyde. Ethanol + NAD+ <=> Acetaldehyde + NADH + H+ (R00754, EC 1.1.1.1). Catalysed by S-(hydroxymethyl)glutathione dehydrogenase / alcohol dehydrogenase: FOC84_11460; alcohol dehydrogenase, propanol-preferring: adhP (FOC84_20900), FOC84_28955; alcohol / (R,R)-butanediol / aldehyde dehydrogenase: FOC84_26480.
- D-Fructose 1-phosphate <=> Glycerone phosphate. D-Fructose 1-phosphate <=> Glycerone phosphate + D-Glyceraldehyde (R02568, EC 4.1.2.13). Catalysed by fructose-bisphosphate aldolase, class II: FOC84_20655.
- alpha-D-Glucose <=> beta-D-Glucose (R01602, EC 5.1.3.3). Catalysed by aldose 1-epimerase: FOC84_22885.
- beta-D-Glucose <=> D-Glucono-1,5-lactone. beta-D-Glucose + NAD+ <=> D-Glucono-1,5-lactone + NADH + H+ (R01520, EC 1.1.1.47). Catalysed by glucose 1-dehydrogenase: FOC84_33065.
- D-Glucono-1,5-lactone <=> D-Gluconic acid. D-Glucono-1,5-lactone + H2O <=> D-Gluconic acid (R01519, EC 3.1.1.17). Catalysed by gluconolactonase: FOC84_01465, FOC84_22250.
- beta-D-Glucose <=> D-Glucono-1,5-lactone. beta-D-Glucose + NADP+ <=> D-Glucono-1,5-lactone + NADPH + H+ (R01521, EC 1.1.1.47). Catalysed by glucose 1-dehydrogenase: FOC84_33065.
- D-Glucose 1-phosphate <=> alpha-D-Glucose 6-phosphate (R00959, EC 5.4.2.2). Catalysed by phosphomannomutase / phosphoglucomutase: FOC84_17755, FOC84_23480.
- Butanal <=> Butanoyl-CoA. Butanal + CoA + NAD+ <=> Butanoyl-CoA + NADH + H+ (R01172, EC 1.2.1.10, 1.2.1.87). Catalysed by acetaldehyde/propanal dehydrogenase: FOC84_00310.
- Butanoyl-CoA <=> Crotonoyl-CoA. Butanoyl-CoA + NAD+ <=> Crotonoyl-CoA + NADH + H+ (R01171, EC 1.3.1.44). Catalysed by enoyl-[acyl-carrier protein] reductase / trans-2-enoyl-CoA reductase (NAD+): FOC84_28465.
- Butanoyl-CoA <=> Crotonoyl-CoA. Butanoyl-CoA + FAD <=> FADH2 + Crotonoyl-CoA (R01175, EC 1.3.8.1). Catalysed by butyryl-CoA dehydrogenase: FOC84_28095.
- Benzoyl phosphate <=> Benzoate. Benzoyl phosphate + H2O <=> Benzoate + Orthophosphate (R01421, EC 3.6.1.7). Catalysed by acylphosphatase: FOC84_12630.
- Pyridoxamine <=> Pyridoxal. Pyridoxamine + H2O + Oxygen <=> Pyridoxal + Ammonia + Hydrogen peroxide (R01710, EC 1.4.3.5). Catalysed by pyridoxamine 5'-phosphate oxidase: pdxH (FOC84_07745).
- Pyridoxine <=> Pyridoxal. Pyridoxine + Oxygen <=> Pyridoxal + Hydrogen peroxide (R01711, EC 1.4.3.5). Catalysed by pyridoxamine 5'-phosphate oxidase: pdxH.
- L-Homoserine <=> O-Phospho-L-homoserine. ATP + L-Homoserine <=> ADP + O-Phospho-L-homoserine (R01771, EC 2.7.1.39). Catalysed by homoserine kinase type II: FOC84_01855.
- O-Phospho-L-homoserine <=> L-Threonine. O-Phospho-L-homoserine + H2O <=> L-Threonine + Orthophosphate (R01466, EC 4.2.3.1). Catalysed by threonine synthase: FOC84_03060, FOC84_04780.
- L-Threonine <=> Glycine. L-Threonine <=> Glycine + Acetaldehyde (R00751, EC 4.1.2.48). Catalysed by threonine aldolase: ltaE (FOC84_04675), FOC84_12640.
- L-Homoserine <=> L-Aspartate 4-semialdehyde. L-Homoserine + NAD+ <=> L-Aspartate 4-semialdehyde + NADH + H+ (R01773, EC 1.1.1.3). Catalysed by homoserine dehydrogenase: FOC84_03065.
- L-Homoserine <=> L-Aspartate 4-semialdehyde. L-Homoserine + NADP+ <=> L-Aspartate 4-semialdehyde + NADPH + H+ (R01775, EC 1.1.1.3). Catalysed by homoserine dehydrogenase: FOC84_03065.
- L-Homoserine <=> O-Succinyl-L-homoserine. Succinyl-CoA + L-Homoserine <=> CoA + O-Succinyl-L-homoserine (R01777, EC 2.3.1.46). Catalysed by homoserine O-acetyltransferase/O-succinyltransferase: FOC84_05225, FOC84_10120.
- Androsta-1,4-diene-3,17-dione <=> 9alpha-Hydroxyandrosta-1,4-diene-3,17-dione. Androsta-1,4-diene-3,17-dione + 2 Reduced ferredoxin + 2 H+ + Oxygen <=> 9alpha-Hydroxyandrosta-1,4-diene-3,17-dione + 2 Oxidized ferredoxin + H2O (R09860, EC 1.14.15.30). Catalysed by 3-ketosteroid 9alpha-monooxygenase subunit B: FOC84_00230.
- Pectate <=> 4-(4-Deoxy-alpha-D-gluc-4-enuronosyl)-D-galacturonate. Pectate <=> 4-(4-Deoxy-alpha-D-gluc-4-enuronosyl)-D-galacturonate + Pectate (R02361, EC 4.2.2.2). Catalysed by pectate lyase: FOC84_11590.
- (S)-Lactate <=> Pyruvate. (S)-Lactate + NAD+ <=> Pyruvate + NADH + H+ (R00703, EC 1.1.1.27). Catalysed by L-lactate dehydrogenase: FOC84_14405.
- 2,4-Diketo-3-deoxy-L-fuconate <=> (S)-Lactate. 2,4-Diketo-3-deoxy-L-fuconate + H2O <=> (S)-Lactate + Pyruvate (R10691, EC 3.7.1.26). Catalysed by 2,4-didehydro-3-deoxy-L-rhamnonate hydrolase: FOC84_18160.
- D-Mannonate <=> D-Fructuronate. D-Mannonate + NAD+ <=> D-Fructuronate + NADH + H+ (R02454, EC 1.1.1.57). Catalysed by fructuronate reductase: FOC84_18175.
- epsilon-Caprolactone <=> 6-Hydroxyhexanoic acid. epsilon-Caprolactone + H2O <=> 6-Hydroxyhexanoic acid (R03751, EC 3.1.1.17). Catalysed by gluconolactonase: FOC84_01465, FOC84_22250.
- N-Succinyl-LL-2,6-diaminoheptanedioate <=> LL-2,6-Diaminoheptanedioate. N-Succinyl-LL-2,6-diaminoheptanedioate + H2O <=> Succinate + LL-2,6-Diaminoheptanedioate (R02734, EC 3.5.1.18). Catalysed by succinyl-diaminopimelate desuccinylase: FOC84_04395, dapE (FOC84_25545).
- LL-2,6-Diaminoheptanedioate <=> meso-2,6-Diaminoheptanedioate (R02735, EC 5.1.1.7). Catalysed by diaminopimelate epimerase: dapF (FOC84_13980).
- meso-2,6-Diaminoheptanedioate <=> L-Lysine. meso-2,6-Diaminoheptanedioate <=> L-Lysine + CO2 (R00451, EC 4.1.1.20). Catalysed by diaminopimelate decarboxylase: lysA (FOC84_13475), lysA (FOC84_25110).
- Vanillate <=> 3,4-Dihydroxybenzoate. Vanillate + Oxygen + NADH + H+ <=> 3,4-Dihydroxybenzoate + NAD+ + H2O + Formaldehyde (R05274, EC 1.14.13.82). Catalysed by vanillate monooxygenase ferredoxin subunit: FOC84_21270.
- L-Fuculose 1-phosphate <=> (S)-Lactaldehyde + Glycerone phosphate. L-Fuculose 1-phosphate <=> Glycerone phosphate + (S)-Lactaldehyde (R02262, EC 4.1.2.17). Catalysed by L-fuculose-phosphate aldolase: FOC84_11940, FOC84_22285.
- 2-Carboxy-2,5-dihydro-5-oxofuran-2-acetate <=> 2-Oxo-2,3-dihydrofuran-5-acetate. 2-Carboxy-2,5-dihydro-5-oxofuran-2-acetate <=> 2-Oxo-2,3-dihydrofuran-5-acetate + CO2 (R03470, EC 4.1.1.44). Catalysed by 4-carboxymuconolactone decarboxylase: FOC84_02715, FOC84_15440.
- Geranoyl-CoA <=> 3-(4-Methylpent-3-en-1-yl)pent-2-enedioyl-CoA. ATP + Geranoyl-CoA + HCO3- <=> ADP + Orthophosphate + 3-(4-Methylpent-3-en-1-yl)pent-2-enedioyl-CoA (R03494, EC 6.4.1.5). Catalysed by geranyl-CoA carboxylase alpha subunit: FOC84_18890; geranyl-CoA carboxylase beta subunit: FOC84_18905.
- 3-(4-Methylpent-3-en-1-yl)pent-2-enedioyl-CoA <=> 3-Hydroxy-3-(4-methylpent-3-en-1-yl)glutaryl-CoA. 3-Hydroxy-3-(4-methylpent-3-en-1-yl)glutaryl-CoA <=> 3-(4-Methylpent-3-en-1-yl)pent-2-enedioyl-CoA + H2O (R03493, EC 4.2.1.57). Catalysed by isohexenylglutaconyl-CoA hydratase: FOC84_18895.
- 3-Hydroxy-3-(4-methylpent-3-en-1-yl)glutaryl-CoA <=> 7-Methyl-3-oxo-6-octenoyl-CoA. 3-Hydroxy-3-(4-methylpent-3-en-1-yl)glutaryl-CoA <=> 7-Methyl-3-oxo-6-octenoyl-CoA + Acetate (R08090, EC 4.1.3.4). Catalysed by hydroxymethylglutaryl-CoA lyase: FOC84_06445, FOC84_14625, FOC84_15525, FOC84_22745, FOC84_31055.
- 7-Methyl-3-oxo-6-octenoyl-CoA <=> 5-Methylhex-4-enoyl-CoA + Acetyl-CoA. 7-Methyl-3-oxo-6-octenoyl-CoA + CoA <=> 5-Methylhex-4-enoyl-CoA + Acetyl-CoA (R08091, EC 2.3.1.16). Catalysed by acetyl-CoA acyltransferase: FOC84_27320, FOC84_23355, FOC84_25865, FOC84_26985, FOC84_32835.
- (2E)-5-Methylhexa-2,4-dienoyl-CoA <=> 3-Hydroxy-5-methylhex-4-enoyl-CoA. (2E)-5-Methylhexa-2,4-dienoyl-CoA + H2O <=> 3-Hydroxy-5-methylhex-4-enoyl-CoA (R08093, EC 4.2.1.17). Catalysed by enoyl-CoA hydratase: FOC84_10975; 3-hydroxyacyl-CoA dehydrogenase / enoyl-CoA hydratase / 3-hydroxybutyryl-CoA epimerase: FOC84_21310, FOC84_23370.
- 3-Hydroxy-5-methylhex-4-enoyl-CoA <=> 5-Methyl-3-oxo-4-hexenoyl-CoA. 3-Hydroxy-5-methylhex-4-enoyl-CoA + NAD+ <=> 5-Methyl-3-oxo-4-hexenoyl-CoA + NADH + H+ (R08094, EC 1.1.1.35). Catalysed by 3-hydroxyacyl-CoA dehydrogenase / enoyl-CoA hydratase / 3-hydroxybutyryl-CoA epimerase: FOC84_21310, FOC84_23370.
- 5-Methyl-3-oxo-4-hexenoyl-CoA <=> 3-Methylcrotonyl-CoA. 5-Methyl-3-oxo-4-hexenoyl-CoA + CoA <=> 3-Methylcrotonyl-CoA + Acetyl-CoA (R08095, EC 2.3.1.16). Catalysed by acetyl-CoA acyltransferase: FOC84_27320, FOC84_23355, FOC84_25865, FOC84_26985, FOC84_32835.
- (S)-4-Hydroxymandelate <=> 4-Hydroxyphenylglyoxylate. (S)-4-Hydroxymandelate + Acceptor <=> 4-Hydroxyphenylglyoxylate + Reduced acceptor (R04160, EC 1.1.99.31). Catalysed by (S)-mandelate dehydrogenase: FOC84_27045.
- 2,6-Dichlorohydroquinone <=> 2-Chloromaleylacetate. 2,6-Dichlorohydroquinone + Oxygen + H2O <=> 2-Chloromaleylacetate + Hydrochloric acid (R05408, EC 1.13.11.-). Catalysed by 2,6-dichloro-p-hydroquinone 1,2-dioxygenase: FOC84_18740.
- 2-Chloromaleylacetate <=> 2-Maleylacetate. 2-Chloromaleylacetate + NADH <=> 2-Maleylacetate + NAD+ + Cl- (R05355, EC 1.3.1.32). Catalysed by maleylacetate reductase: FOC84_25365.
- 2-Aminoethylphosphonate <=> Phosphonoacetaldehyde. 2-Aminoethylphosphonate + Pyruvate <=> Phosphonoacetaldehyde + L-Alanine (R04152, EC 2.6.1.37). Catalysed by 2-aminoethylphosphonate-pyruvate transaminase: FOC84_07990.
- O-Phospho-L-serine <=> 3-Phosphonooxypyruvate. O-Phospho-L-serine + 2-Oxoglutarate <=> 3-Phosphonooxypyruvate + L-Glutamate (R04173, EC 2.6.1.52). Catalysed by phosphoserine aminotransferase: serC (FOC84_04025), serC (FOC84_16965).
- 2,3,4,5-Tetrahydrodipicolinate <=> (2S,4S)-4-Hydroxy-2,3,4,5-tetrahydrodipicolinate. 2,3,4,5-Tetrahydrodipicolinate + NAD+ + H2O <=> (2S,4S)-4-Hydroxy-2,3,4,5-tetrahydrodipicolinate + NADH + H+ (R04198, EC 1.17.1.8). Catalysed by 4-hydroxy-tetrahydrodipicolinate reductase: dapB (FOC84_07055).
- 2,3,4,5-Tetrahydrodipicolinate <=> (2S,4S)-4-Hydroxy-2,3,4,5-tetrahydrodipicolinate. 2,3,4,5-Tetrahydrodipicolinate + NADP+ + H2O <=> (2S,4S)-4-Hydroxy-2,3,4,5-tetrahydrodipicolinate + NADPH + H+ (R04199, EC 1.17.1.8). Catalysed by 4-hydroxy-tetrahydrodipicolinate reductase: dapB.
- 3-Chloro-cis,cis-muconate <=> Protoanemonin. 3-Chloro-cis,cis-muconate <=> Protoanemonin + Hydrochloric acid + CO2 (R05390, EC 5.5.1.1). Catalysed by muconate cycloisomerase: FOC84_03575.
- Protoanemonin <=> cis-Acetylacrylate. Protoanemonin + H2O <=> cis-Acetylacrylate (R05510, EC 3.1.1.45). Catalysed by carboxymethylenebutenolidase: FOC84_03440, FOC84_03525, FOC84_09555, FOC84_20140.
- 2-Pyrone-4,6-dicarboxylate <=> (1E)-4-Oxobut-1-ene-1,2,4-tricarboxylate. 2-Pyrone-4,6-dicarboxylate + H2O <=> (1E)-4-Oxobut-1-ene-1,2,4-tricarboxylate (R04277, EC 3.1.1.57). Catalysed by 2-pyrone-4,6-dicarboxylate lactonase: FOC84_02725.
- 2-Bromomaleylacetate <=> 2-Maleylacetate. 2-Bromomaleylacetate + NADH + H+ <=> 2-Maleylacetate + NAD+ + Bromide (R07781, EC 1.3.1.32). Catalysed by maleylacetate reductase: FOC84_25365.
- 2,3,4,5-Tetrahydrodipicolinate <=> N-Succinyl-2-L-amino-6-oxoheptanedioate. Succinyl-CoA + 2,3,4,5-Tetrahydrodipicolinate + H2O <=> CoA + N-Succinyl-2-L-amino-6-oxoheptanedioate (R04365, EC 2.3.1.117). Catalysed by 2,3,4,5-tetrahydropyridine-2,6-dicarboxylate N-succinyltransferase: dapD (FOC84_10890), dapD (FOC84_25550).
- N-Succinyl-LL-2,6-diaminoheptanedioate <=> N-Succinyl-2-L-amino-6-oxoheptanedioate. N-Succinyl-LL-2,6-diaminoheptanedioate + 2-Oxoglutarate <=> N-Succinyl-2-L-amino-6-oxoheptanedioate + L-Glutamate (R04475, EC 2.6.1.17). Catalysed by acetylornithine/N-succinyldiaminopimelate aminotransferase: FOC84_02685, FOC84_12430; N-succinyldiaminopimelate aminotransferase: FOC84_25555.
- cis-4-Carboxymethylenebut-2-en-4-olide <=> 2-Maleylacetate. cis-4-Carboxymethylenebut-2-en-4-olide + H2O <=> 2-Maleylacetate (R03893, EC 3.1.1.45). Catalysed by carboxymethylenebutenolidase: FOC84_03440, FOC84_03525, FOC84_09555, FOC84_20140.
- 3-Sulfocatechol <=> 2-Hydroxymuconate. 3-Sulfocatechol + Oxygen + H2O <=> 2-Hydroxymuconate + Sulfite (R07795, EC 1.13.11.2). Catalysed by catechol 2,3-dioxygenase: FOC84_00340.
- Chloroacetaldehyde <=> Chloroacetic acid. Chloroacetaldehyde + NAD+ + H2O <=> Chloroacetic acid + NADH + H+ (R05286, EC 1.2.1.3). Catalysed by aldehyde dehydrogenase (NAD+): FOC84_32720.
- Chloroacetic acid <=> Glycolate. Chloroacetic acid + H2O <=> Glycolate + Hydrochloric acid (R05287, EC 3.8.1.3). Catalysed by haloacetate dehalogenase: FOC84_14035.
- 4-Methylmuconolactone <=> 3-Methyl-cis,cis-hexadienedioate (R05300, EC 5.5.1.1). Catalysed by muconate cycloisomerase: FOC84_03575.
- trans-3-Chloro-2-propene-1-ol <=> trans-3-Chloroallyl aldehyde. trans-3-Chloro-2-propene-1-ol + NAD+ <=> trans-3-Chloroallyl aldehyde + NADH + H+ (R05233, EC 1.1.1.1). Catalysed by S-(hydroxymethyl)glutathione dehydrogenase / alcohol dehydrogenase: FOC84_11460; alcohol dehydrogenase, propanol-preferring: adhP, FOC84_28955.
- trans-3-Chloroallyl aldehyde <=> trans-3-Chloroacrylic acid. trans-3-Chloroallyl aldehyde + H2O <=> trans-3-Chloroacrylic acid + 2 H+ (R05237, EC 1.2.1.3). Catalysed by aldehyde dehydrogenase (NAD+): FOC84_32720.
- cis-3-Chloro-2-propene-1-ol <=> cis-3-Chloroallyl aldehyde. cis-3-Chloro-2-propene-1-ol + NAD+ <=> cis-3-Chloroallyl aldehyde + NADH + H+ (R05234, EC 1.1.1.1). Catalysed by S-(hydroxymethyl)glutathione dehydrogenase / alcohol dehydrogenase: FOC84_11460; alcohol dehydrogenase, propanol-preferring: adhP, FOC84_28955.
- cis-3-Chloroallyl aldehyde <=> cis-3-Chloroacrylic acid. cis-3-Chloroallyl aldehyde + H2O <=> cis-3-Chloroacrylic acid + 2 H+ (R05238, EC 1.2.1.3). Catalysed by aldehyde dehydrogenase (NAD+): FOC84_32720.
- 2-Aminophenol <=> 2-Aminomuconate semialdehyde. 2-Aminophenol + Oxygen <=> 2-Aminomuconate semialdehyde (R05405, EC 1.13.11.74). Catalysed by 2-aminophenol/2-amino-5-chlorophenol 1,6-dioxygenase subunit alpha: FOC84_32615; 2-aminophenol/2-amino-5-chlorophenol 1,6-dioxygenase subunit beta: FOC84_32620.
- 2,4-Dichlorophenoxyacetate <=> 2,4-Dichlorophenol. 2,4-Dichlorophenoxyacetate + 2-Oxoglutarate + Oxygen <=> 2,4-Dichlorophenol + Glyoxylate + Succinate + CO2 (R05419, EC 1.14.11.-). Catalysed by 2,4-dichlorophenoxyacetate dioxygenase: FOC84_23175.
- 2,4-Dichlorophenol <=> 3,5-Dichlorocatechol. 2,4-Dichlorophenol + Oxygen + NADPH + H+ <=> 3,5-Dichlorocatechol + NADP+ + H2O (R03997, EC 1.14.13.20). Catalysed by 2,4-dichlorophenol 6-monooxygenase: FOC84_29900.
- Fluorene <=> Fluoren-9-ol. Fluorene + Oxygen + NADH + H+ <=> Fluoren-9-ol + NAD+ + H2O (R05422, EC 1.14.12.12, 1.14.12.-). Catalysed by naphthalene 1,2-dioxygenase ferredoxin component: FOC84_07690.
- Fluorene <=> (+)-(3S,4R)-cis-3,4-Dihydroxy-3,4-dihydrofluorene. Fluorene + Oxygen + NADH + H+ <=> (+)-(3S,4R)-cis-3,4-Dihydroxy-3,4-dihydrofluorene + NAD+ (R05423, EC 1.14.12.12). Catalysed by naphthalene 1,2-dioxygenase ferredoxin component: FOC84_07690.
- Ethylbenzene <=> Styrene. Ethylbenzene <=> Styrene + 2 H+ (R05424, EC 1.14.12.12). Catalysed by naphthalene 1,2-dioxygenase ferredoxin component: FOC84_07690.
- 3-Vinylcatechol <=> 2-Hydroxy-6-oxoocta-2,4,7-trienoate. 3-Vinylcatechol + Oxygen <=> 2-Hydroxy-6-oxoocta-2,4,7-trienoate (R05404, EC 1.13.11.2). Catalysed by catechol 2,3-dioxygenase: FOC84_00340.
- 2-Hydroxy-6-oxoocta-2,4,7-trienoate <=> 2-Hydroxy-2,4-pentadienoate + Acrylic acid. 2-Hydroxy-6-oxoocta-2,4,7-trienoate + H2O <=> 2-Hydroxy-2,4-pentadienoate + Acrylic acid (R05362, EC 3.7.1.9). Catalysed by 2-hydroxymuconate-semialdehyde hydrolase: FOC84_00325.
- Phenylacetaldehyde <=> Phenylacetic acid. Phenylacetaldehyde + NAD+ + H2O <=> Phenylacetic acid + NADH + H+ (R02536, EC 1.2.1.39). Catalysed by phenylacetaldehyde dehydrogenase: FOC84_24830, FOC84_29735.
- Ethylbenzene <=> (S)-1-Phenylethanol. Ethylbenzene + Oxygen + NADH + H+ <=> (S)-1-Phenylethanol + NAD+ + H2O (R05425, EC 1.14.12.12). Catalysed by naphthalene 1,2-dioxygenase ferredoxin component: FOC84_07690.
- Acetophenone <=> 2-Hydroxyacetophenone. 2 Acetophenone + Oxygen <=> 2 2-Hydroxyacetophenone (R05427, EC 1.14.12.12). Catalysed by naphthalene 1,2-dioxygenase ferredoxin component: FOC84_07690.
- Benzoylacetyl-CoA <=> Benzoyl-CoA. Benzoylacetyl-CoA + CoA <=> Benzoyl-CoA + Acetyl-CoA (R05506, EC 2.3.1.16). Catalysed by acetyl-CoA acyltransferase: FOC84_27320, FOC84_23355, FOC84_25865, FOC84_26985, FOC84_32835.
- (S)-1-Phenylethanol <=> Acetophenone. (S)-1-Phenylethanol + Oxygen + NADH + H+ <=> Acetophenone + NAD+ + 2 H2O (R05426, EC 1.14.12.12). Catalysed by naphthalene 1,2-dioxygenase ferredoxin component: FOC84_07690.
- 3-(2,3-Dihydroxyphenyl)propanoate <=> 2-Hydroxy-6-oxonona-2,4-diene-1,9-dioate. 3-(2,3-Dihydroxyphenyl)propanoate + Oxygen <=> 2-Hydroxy-6-oxonona-2,4-diene-1,9-dioate (R04376, EC 1.13.11.16). Catalysed by 2,3-dihydroxyphenylpropionate 1,2-dioxygenase: FOC84_18720.
- 3-(3-Hydroxyphenyl)propanoic acid <=> 3-(2,3-Dihydroxyphenyl)propanoate. 3-(3-Hydroxyphenyl)propanoic acid + Oxygen + NADH + H+ <=> 3-(2,3-Dihydroxyphenyl)propanoate + H2O + NAD+ (R06786, EC 1.14.13.127). Catalysed by 3-(3-hydroxy-phenyl)propionate hydroxylase: FOC84_08055, FOC84_08215, FOC84_17820, FOC84_30455, FOC84_32575.
- Phenylpropanoate <=> cis-3-(Carboxy-ethyl)-3,5-cyclo-hexadiene-1,2-diol. Phenylpropanoate + Oxygen + NADH + H+ <=> cis-3-(Carboxy-ethyl)-3,5-cyclo-hexadiene-1,2-diol + NAD+ (R06782, EC 1.14.12.19). Catalysed by 3-phenylpropionate/trans-cinnamate dioxygenase ferredoxin reductase component: FOC84_00550, FOC84_06230; 3-phenylpropionate/trans-cinnamate dioxygenase ferredoxin component: FOC84_00545.
- 4-Chlorophenoxyacetate <=> 4-Chlorophenol. 4-Chlorophenoxyacetate + 2-Oxoglutarate + Oxygen <=> 4-Chlorophenol + Glyoxylate + Succinate + CO2 (R05493, EC 1.14.11.-). Catalysed by 2,4-dichlorophenoxyacetate dioxygenase: FOC84_23175.
- 4-Chlorophenol <=> 4-Chlorocatechol. 4-Chlorophenol + Oxygen + NADPH + H+ <=> 4-Chlorocatechol + NADP+ + H2O (R05441, EC 1.14.13.20). Catalysed by 2,4-dichlorophenol 6-monooxygenase: FOC84_29900.
- 4-Chlorocatechol <=> 3-Chloro-cis,cis-muconate. 4-Chlorocatechol + Oxygen <=> 3-Chloro-cis,cis-muconate (R04258, EC 1.13.11.1). Catalysed by catechol 1,2-dioxygenase: FOC84_03570, FOC84_30100.
- 4-Chlorocatechol <=> 5-Chloro-2-hydroxymuconic semialdehyde. 4-Chlorocatechol + Oxygen <=> 5-Chloro-2-hydroxymuconic semialdehyde (R05406, EC 1.13.11.2). Catalysed by catechol 2,3-dioxygenase: FOC84_00340.
- cis-2-Chloro-4-carboxymethylenebut-2-en-1,4-olide <=> 2-Chloromaleylacetate. cis-2-Chloro-4-carboxymethylenebut-2-en-1,4-olide + H2O <=> 2-Chloromaleylacetate (R05511, EC 3.1.1.45). Catalysed by carboxymethylenebutenolidase: FOC84_03440, FOC84_03525, FOC84_09555, FOC84_20140.
- trans-4-Carboxymethylenebut-2-en-4-olide <=> 2-Maleylacetate. trans-4-Carboxymethylenebut-2-en-4-olide + H2O <=> 2-Maleylacetate (R06838, EC 3.1.1.45). Catalysed by carboxymethylenebutenolidase: FOC84_03440, FOC84_03525, FOC84_09555, FOC84_20140.
- 1-Carboxybiuret <=> Urea-1,3-dicarboxylate. 1-Carboxybiuret + H2O <=> Urea-1,3-dicarboxylate + Ammonia (R12333, EC 3.5.1.131). Catalysed by 1-carboxybiuret hydrolase: FOC84_22940.
- Urea-1-carboxylate <=> CO2. Urea-1-carboxylate + H2O <=> 2 CO2 + 2 Ammonia (R00005, EC 3.5.1.54). Catalysed by allophanate hydrolase: atzF (FOC84_19875).
- D-Mannonate <=> 2-Dehydro-3-deoxy-D-gluconate. D-Mannonate <=> 2-Dehydro-3-deoxy-D-gluconate + H2O (R05606, EC 4.2.1.8). Catalysed by mannonate dehydratase: FOC84_18170.
- N-Cyclohexylformamide <=> Cyclohexyl isocyanide. N-Cyclohexylformamide <=> Cyclohexyl isocyanide + H2O (R05771, EC 4.2.1.103). Catalysed by cyclohexyl-isocyanide hydratase: FOC84_33130.
- 2,5-Dichloro-carboxymethylenebut-2-en-4-olide <=> 2,5-Dichloro-4-oxohex-2-enedioate. 2,5-Dichloro-carboxymethylenebut-2-en-4-olide + H2O <=> 2,5-Dichloro-4-oxohex-2-enedioate (R06835, EC 3.1.1.45). Catalysed by carboxymethylenebutenolidase: FOC84_03440, FOC84_03525, FOC84_09555, FOC84_20140.
- 2,5-Dichloro-4-oxohex-2-enedioate <=> 2-Chloro-3-oxoadipate. 2,5-Dichloro-4-oxohex-2-enedioate + 2 NADH + 2 H+ <=> 2-Chloro-3-oxoadipate + Hydrochloric acid + 2 NAD+ (R06848, EC 1.3.1.32). Catalysed by maleylacetate reductase: FOC84_25365.
- 4'-Hydroxyacetophenone <=> 4-Hydroxyphenyl acetate. 4'-Hydroxyacetophenone + NADPH + H+ + Oxygen <=> 4-Hydroxyphenyl acetate + NADP+ + H2O (R06892, EC 1.14.13.84). Catalysed by 4-hydroxyacetophenone monooxygenase: FOC84_16990.
- 1-Methylnaphthalene <=> cis-1,2-Dihydroxy-1,2-dihydro-8-methylnaphthalene. 1-Methylnaphthalene + Oxygen + NADH + H+ <=> cis-1,2-Dihydroxy-1,2-dihydro-8-methylnaphthalene + NAD+ (R06909, EC 1.14.12.12). Catalysed by naphthalene 1,2-dioxygenase ferredoxin component: FOC84_07690.
- 1-Hydroxymethylnaphthalene <=> 1-Naphthaldehyde. 1-Hydroxymethylnaphthalene + NAD+ <=> 1-Naphthaldehyde + NADH + H+ (R06917, EC 1.1.1.1). Catalysed by S-(hydroxymethyl)glutathione dehydrogenase / alcohol dehydrogenase: FOC84_11460; alcohol dehydrogenase, propanol-preferring: adhP, FOC84_28955.
- (2-Naphthyl)methanol <=> 2-Naphthaldehyde. (2-Naphthyl)methanol + NAD+ <=> 2-Naphthaldehyde + NADH + H+ (R06927, EC 1.1.1.1). Catalysed by S-(hydroxymethyl)glutathione dehydrogenase / alcohol dehydrogenase: FOC84_11460; alcohol dehydrogenase, propanol-preferring: adhP, FOC84_28955.
- (2-Naphthyl)methanol <=> cis-1,2-Dihydroxy-1,2-dihydro-7-hydroxymethylnaphthalene. (2-Naphthyl)methanol + Oxygen + NADH + H+ <=> cis-1,2-Dihydroxy-1,2-dihydro-7-hydroxymethylnaphthalene + NAD+ (R06930, EC 1.14.12.12). Catalysed by naphthalene 1,2-dioxygenase ferredoxin component: FOC84_07690.
- 2-Methylnaphthalene <=> cis-1,2-Dihydroxy-1,2-dihydro-7-methylnaphthalene. 2-Methylnaphthalene + Oxygen + NADH + H+ <=> cis-1,2-Dihydroxy-1,2-dihydro-7-methylnaphthalene + NAD+ (R06937, EC 1.14.12.12). Catalysed by naphthalene 1,2-dioxygenase ferredoxin component: FOC84_07690.
- 2-Phenylacetamide <=> Phenylacetic acid. 2-Phenylacetamide + H2O <=> Phenylacetic acid + Ammonia (R02540, EC 3.5.1.4). Catalysed by amidase: FOC84_02560, FOC84_11015, FOC84_18560, FOC84_21820, FOC84_27175, FOC84_27930, FOC84_33255.
- Phenylacetonitrile <=> Phenylacetic acid. Phenylacetonitrile + 2 H2O <=> Phenylacetic acid + Ammonia (R07855, EC 3.5.5.1). Catalysed by nitrilase: FOC84_06480, FOC84_06710.
- (S)-Mandelate <=> alpha-Oxo-benzeneacetic acid. (S)-Mandelate + FMN <=> alpha-Oxo-benzeneacetic acid + Reduced FMN (R07664, EC 1.1.99.31). Catalysed by (S)-mandelate dehydrogenase: FOC84_27045.
- Anthracene <=> Anthracene-cis-1,2-dihydrodiol. Anthracene + Oxygen + NADH + H+ <=> Anthracene-cis-1,2-dihydrodiol + NAD+ (R07704, EC 1.14.12.12). Catalysed by naphthalene 1,2-dioxygenase ferredoxin component: FOC84_07690.
- Nitrobenzene <=> Catechol. Nitrobenzene + Oxygen + NADH + H+ <=> Catechol + Nitrite + NAD+ (R07706, EC 1.14.12.23). Catalysed by naphthalene 1,2-dioxygenase ferredoxin component: FOC84_07690.
- Benzonitrile <=> Benzoate. Benzonitrile + 2 H2O <=> Benzoate + Ammonia (R05591, EC 3.5.5.1). Catalysed by nitrilase: FOC84_06480, FOC84_06710.
- Benzamide <=> Benzoate. Benzamide + H2O <=> Benzoate + Ammonia (R05590, EC 3.5.1.4). Catalysed by amidase: FOC84_02560, FOC84_11015, FOC84_18560, FOC84_21820, FOC84_27175, FOC84_27930, FOC84_33255.
- Links (R)-(+)-Citronellal and Citronellate. (R)-(+)-Citronellal + NAD+ + H2O <=> Citronellate + NADH + H+ (R08087, EC 1.2.1.-). Catalysed by citronellol/citronellal dehydrogenase: FOC84_00860.
- Citronellyl-CoA <=> Geranoyl-CoA. Citronellyl-CoA + Acceptor <=> Geranoyl-CoA + Reduced acceptor (R08089, EC 1.3.99.-). Catalysed by citronellyl-CoA dehydrogenase: FOC84_18900.
- Links (S)-(-)-Citronellal and Citronellate. (S)-(-)-Citronellal + NAD+ + H2O <=> Citronellate + NADH + H+ (R08096, EC 1.2.1.-). Catalysed by citronellol/citronellal dehydrogenase: FOC84_00860.
- 3-Fluorocatechol <=> 2-Fluoro-cis,cis-muconate. 3-Fluorocatechol + Oxygen <=> 2-Fluoro-cis,cis-muconate (R08114, EC 1.13.11.1). Catalysed by catechol 1,2-dioxygenase: FOC84_03570, FOC84_30100.
- 5-Fluoromuconolactone <=> 2-Maleylacetate. 5-Fluoromuconolactone + H2O <=> 2-Maleylacetate + Hydrofluoric acid (R08120, EC 3.1.1.45). Catalysed by carboxymethylenebutenolidase: FOC84_03440, FOC84_03525, FOC84_09555, FOC84_20140.
- 4-Fluorocatechol <=> 3-Fluoro-cis,cis-muconate. 4-Fluorocatechol + Oxygen <=> 3-Fluoro-cis,cis-muconate (R08115, EC 1.13.11.1). Catalysed by catechol 1,2-dioxygenase: FOC84_03570, FOC84_30100.
- 3-Fluoro-cis,cis-muconate <=> 4-Fluoromuconolactone (R08116, EC 5.5.1.1). Catalysed by muconate cycloisomerase: FOC84_03575.
- 4-Fluoromuconolactone <=> 2-Maleylacetate. 4-Fluoromuconolactone + H2O <=> 2-Maleylacetate + Hydrofluoric acid (R08121, EC 3.1.1.45). Catalysed by carboxymethylenebutenolidase: FOC84_03440, FOC84_03525, FOC84_09555, FOC84_20140.
- 3-Fluorocyclohexadiene-cis,cis-1,2-diol-1-carboxylate <=> 3-Fluorocatechol. 3-Fluorocyclohexadiene-cis,cis-1,2-diol-1-carboxylate + NAD+ <=> 3-Fluorocatechol + NADH + CO2 + H+ (R08111, EC 1.3.1.25). Catalysed by dihydroxycyclohexadiene carboxylate dehydrogenase: FOC84_03560.
- 5-Fluorocyclohexadiene-cis,cis-1,2-diol-1-carboxylate <=> 4-Fluorocatechol. 5-Fluorocyclohexadiene-cis,cis-1,2-diol-1-carboxylate + NAD+ <=> 4-Fluorocatechol + NADH + CO2 + H+ (R08112, EC 1.3.1.25). Catalysed by dihydroxycyclohexadiene carboxylate dehydrogenase: FOC84_03560.
- 4-Fluorocyclohexadiene-cis,cis-1,2-diol-1-carboxylate <=> 4-Fluorocatechol. 4-Fluorocyclohexadiene-cis,cis-1,2-diol-1-carboxylate + NAD+ <=> 4-Fluorocatechol + NADH + CO2 + H+ (R08113, EC 1.3.1.25). Catalysed by dihydroxycyclohexadiene carboxylate dehydrogenase: FOC84_03560.
- 2-Dehydro-3-deoxy-L-fuconate <=> 2,4-Diketo-3-deoxy-L-fuconate. 2-Dehydro-3-deoxy-L-fuconate + NAD+ <=> 2,4-Diketo-3-deoxy-L-fuconate + NADH + H+ (R10690, EC 1.1.1.434). Catalysed by 2-dehydro-3-deoxy-L-fuconate 4-dehydrogenase: FOC84_18155.
- Tetrachlorocatechol <=> Tetrachloro-cis,cis-muconate. Tetrachlorocatechol + Oxygen <=> Tetrachloro-cis,cis-muconate (R09134, EC 1.13.11.1). Catalysed by catechol 1,2-dioxygenase: FOC84_03570, FOC84_30100.
- 2,3,5-Trichlorodienelactone <=> 2,3,5-Trichloromaleylacetate. 2,3,5-Trichlorodienelactone + H2O <=> 2,3,5-Trichloromaleylacetate (R09136, EC 3.1.1.45). Catalysed by carboxymethylenebutenolidase: FOC84_03440, FOC84_03525, FOC84_09555, FOC84_20140.
- 2,3,5-Trichloromaleylacetate <=> 2,4-Dichloro-3-oxoadipate. 2,3,5-Trichloromaleylacetate + 2 NADH + 2 H+ <=> 2,4-Dichloro-3-oxoadipate + 2 NAD+ + Hydrochloric acid (R09137, EC 1.3.1.32). Catalysed by maleylacetate reductase: FOC84_25365.
- 2,3,5-Trichloromaleylacetate <=> 2,4-Dichloro-3-oxoadipate. 2,3,5-Trichloromaleylacetate + 2 NADPH + 2 H+ <=> 2,4-Dichloro-3-oxoadipate + 2 NADP+ + Hydrochloric acid (R09138, EC 1.3.1.32). Catalysed by maleylacetate reductase: FOC84_25365.
- Benzo[a]pyrene <=> Benzo[a]pyrene-cis-9,10-dihydrodiol. Benzo[a]pyrene + Oxygen + NADH + H+ <=> Benzo[a]pyrene-cis-9,10-dihydrodiol + NAD+ (R09159, EC 1.14.12.12). Catalysed by naphthalene 1,2-dioxygenase ferredoxin component: FOC84_07690.
- 3-Chloro-2-methyldienelactone <=> 3-Chloro-2-methylmaleylacetate. 3-Chloro-2-methyldienelactone + H2O <=> 3-Chloro-2-methylmaleylacetate (R09220, EC 3.1.1.45). Catalysed by carboxymethylenebutenolidase: FOC84_03440, FOC84_03525, FOC84_09555, FOC84_20140.
- 2-Chloro-5-methyl-cis-dienelactone <=> 2-Chloro-5-methylmaleylacetate. 2-Chloro-5-methyl-cis-dienelactone + H2O <=> 2-Chloro-5-methylmaleylacetate (R09222, EC 3.1.1.45). Catalysed by carboxymethylenebutenolidase: FOC84_03440, FOC84_03525, FOC84_09555, FOC84_20140.
- 2-Chloro-5-methylmaleylacetate <=> 5-Methylmaleylacetate. 2-Chloro-5-methylmaleylacetate + NADH + H+ <=> 5-Methylmaleylacetate + NAD+ + Hydrochloric acid (R09223, EC 1.3.1.32). Catalysed by maleylacetate reductase: FOC84_25365.
- 5-Methylmaleylacetate <=> 2-Methyl-3-oxoadipate. 5-Methylmaleylacetate + NADH + H+ <=> 2-Methyl-3-oxoadipate + NAD+ (R09224, EC 1.3.1.32). Catalysed by maleylacetate reductase: FOC84_25365.
- 2,4-Dinitrotoluene <=> 4-Methyl-5-nitrocatechol. 2,4-Dinitrotoluene + NADH + Oxygen + H+ <=> 4-Methyl-5-nitrocatechol + NAD+ + Nitrite (R09233, EC 1.14.12.24). Catalysed by naphthalene 1,2-dioxygenase ferredoxin component: FOC84_07690.
- (R)-Lactate <=> Methylglyoxal. (R)-Lactate <=> Methylglyoxal + H2O (R09796, EC 4.2.1.130). Catalysed by D-lactate dehydratase / protein deglycase: hchA (FOC84_21395).
- Links beta-Citronellol and (R)-(+)-Citronellal. beta-Citronellol + NAD+ <=> (R)-(+)-Citronellal + NADH + H+ (R10125, EC 1.1.1.-). Catalysed by citronellol/citronellal dehydrogenase: FOC84_00860.
- Links (-)-Citronellol and (S)-(-)-Citronellal. (-)-Citronellol + NAD+ <=> (S)-(-)-Citronellal + NADH + H+ (R10126, EC 1.1.1.-). Catalysed by citronellol/citronellal dehydrogenase: FOC84_00860.
- Methanesulfonic acid <=> Sulfite. Methanesulfonic acid + Reduced FMN + Oxygen <=> FMN + Sulfite + H2O + Formaldehyde (R10206, EC 1.14.14.34, 1.14.14.5). Catalysed by FMN reductase: ssuE (FOC84_11305).
- 2-Aminoethylphosphonate <=> Phosphonoacetaldehyde. 2-Aminoethylphosphonate + Oxygen + H2O <=> Phosphonoacetaldehyde + Ammonia + Hydrogen peroxide (R13389, EC 1.5.3.27). Catalysed by 2-(methylaminoethyl)phosphonate oxidase: FOC84_03450.
- 3,24-Dioxocholest-4-en-26-oyl-CoA <=> 3-Oxochol-4-en-24-oyl-CoA. 3,24-Dioxocholest-4-en-26-oyl-CoA + CoA <=> 3-Oxochol-4-en-24-oyl-CoA + Propanoyl-CoA (R13467, EC 2.3.1.16). Catalysed by acetyl-CoA acyltransferase: FOC84_27320, FOC84_23355, FOC84_25865, FOC84_26985, FOC84_32835.
- 3,22-Dioxochol-4-en-24-oyl-CoA <=> 3-Oxopregnene-20-carboxyl-CoA. 3,22-Dioxochol-4-en-24-oyl-CoA + CoA <=> 3-Oxopregnene-20-carboxyl-CoA + Acetyl-CoA (R13471, EC 2.3.1.16). Catalysed by acetyl-CoA acyltransferase: FOC84_27320, FOC84_23355, FOC84_25865, FOC84_26985, FOC84_32835.
- 3-[(3aS,4S,5R,7aS)-5-Hydroxy-7a-methyl-1-oxooctahydro-1H-inden-4-yl]-3-oxopropanoyl-CoA <=> (3aS,4S,5R,7aS)-5-Hydroxy-7a-methyl-1-oxooctahydro-1H-indene-4-carboxyl-CoA + Acetyl-CoA. 3-[(3aS,4S,5R,7aS)-5-Hydroxy-7a-methyl-1-oxooctahydro-1H-inden-4-yl]-3-oxopropanoyl-CoA + CoA <=> (3aS,4S,5R,7aS)-5-Hydroxy-7a-methyl-1-oxooctahydro-1H-indene-4-carboxyl-CoA + Acetyl-CoA (R13479, EC 2.3.1.16). Catalysed by acetyl-CoA acyltransferase: FOC84_27320, FOC84_23355, FOC84_25865, FOC84_26985, FOC84_32835.
- 9-Carboxy-6-methyl-3,7-dioxononanoyl-CoA <=> 7-Carboxy-4-methyl-5-oxoheptanoyl-CoA. 9-Carboxy-6-methyl-3,7-dioxononanoyl-CoA + CoA <=> 7-Carboxy-4-methyl-5-oxoheptanoyl-CoA + Acetyl-CoA (R13483, EC 2.3.1.16). Catalysed by acetyl-CoA acyltransferase: FOC84_27320, FOC84_23355, FOC84_25865, FOC84_26985, FOC84_32835.
- Guanidine <=> Carboxyguanidine. ATP + Guanidine + HCO3- <=> ADP + Orthophosphate + Carboxyguanidine (R13626, EC 6.3.4.26). Catalysed by urea/guanidine carboxylase: uca (FOC84_19880).

[Other genes on the map]
- FOC84_04120: CoA transferase [K01796; EC 5.1.99.4]
- FOC84_06255: CoA transferase [K01796; EC 5.1.99.4]
- FOC84_15220: CoA transferase [K01796; EC 5.1.99.4]
- FOC84_16770: CoA transferase [K01796; EC 5.1.99.4]
- FOC84_22110: CoA transferase [K01796; EC 5.1.99.4]
- FOC84_27000: CoA transferase [K01796; EC 5.1.99.4]
- fdx (FOC84_10370): ISC system 2Fe-2S type ferredoxin [K04755]
- fdx (FOC84_25795): ISC system 2Fe-2S type ferredoxin [K04755]
- FOC84_23800: enoyl-CoA hydratase [K28232; EC 4.2.1.-]

[Modules complete in this genome]
- Ectoine biosynthesis, aspartate => ectoine (M00033)
- Pentose phosphate pathway, non-oxidative phase, fructose-6P => ribose-5P (M00007)
- Benzene degradation, benzene => catechol (M00548)
- Dissimilatory nitrate reduction, nitrate => ammonia (M00530)
- Sulfur oxidation, SOX system, thiosulfate => sulfate (M00595)
- Catechol ortho-cleavage, catechol => 3-oxoadipate (M00568)
- Catechol meta-cleavage, catechol => acetyl-CoA / 4-methylcatechol => propanoyl-CoA (M00569)
- Phosphate acetyltransferase-acetate kinase pathway, acetyl-CoA => acetate (M00579)
- CAM (Crassulacean acid metabolism), dark (M00168)
- Methylcitrate cycle (M00982)
